Organism: Saccharomyces cerevisiae S288C
Source: YMDB

Proteins
Probable 1-acyl-sn-glycerol-3-phosphate acyltransferase (SLC1, YDL052C, P33333); Glycerol-3-phosphate O-acyltransferase 1 (GPT1, YBL011W, P32784); Glycerol-3-phosphate O-acyltransferase 2 (GPT2, YKR067W, P36148); Lysophospholipid acyltransferase (ALE1, YOR175C, Q08548); CDP-diacylglycerol--glycerol-3-phosphate 3-phosphatidyltransferase (PGS1, YCL004W, P25578); Phosphatidate cytidylyltransferase (CDS1, YBR029C, P38221); Cardiolipin synthase (CRD1, YDL142C, Q07560); Lipase 5 (TGL5, YOR081C, Q12043); Lipase 4 (TGL4, YKR089C, P36165); Phosphatidylglycerophosphatase GEP4, mitochondrial (GEP4, YHR100C, P38812); Taz1p (N1NWI7); Cld1p (N1P9W4); Mitochondrial distribution and morphology protein 35 (MDM35, YKL053C-A, O60200); Mitochondrial distribution and morphology protein 10 (MDM10, YAL010C, P18409); Maintenance of mitochondrial morphology protein 1 (MMM1, YLL006W, P41800); Mitochondrial distribution and morphology protein 34 (MDM34, YGL219C, P53083); Phosphatidate cytidylyltransferase, mitochondrial (TAM41, YGR046W, P53230); Protein UPS1, mitochondrial (UPS1, YLR193C, Q05776); Lysophosphatidic acid:oleoyl-CoA acyltransferase 1 (LOA1, YPR139C, Q06508); Mitochondrial distribution and morphology protein 12 (MDM12, YOL009C, Q92328)

Metabolites
Coenzyme A; Glycerol 3-phosphate; Pyrophosphate; LPA(16:0/0:0); Cytidine triphosphate; Palmityl-CoA; Dihydroxyacetone phosphate; Cytidine monophosphate; NADPH; NADP; hexadec-2-enoyl-CoA; palmitoyl-CoA; hydron; water; phosphate; PA(16:0/16:1(9Z)); CL(14:0/16:1(11Z)/16:1(9Z)/22:1(11Z)); 1-MLCL(0:0/16:0/16:0/16:0); 2-MLCL(16:0/16:0/16:0/0:0); CDP-DG(14:0/16:1(11Z)); CDP-DG(16:0/16:0); PA(14:0/16:1(11Z)); PGP(14:0/16:1(11Z)); PG(14:0/16:1(11Z)); Glycerone phosphate

Reactions of these enzymes among the pathway's metabolites
1. PA(14:0/16:1(11Z)) + Hydrogen Ion + Cytidine triphosphate => Pyrophosphate + CDP-DG(14:0/16:1(11Z)); enzyme: Phosphatidate cytidylyltransferase (CDS1), Phosphatidate cytidylyltransferase, mitochondrial (TAM41)
2. CDP-DG(14:0/16:1(11Z)) + Glycerol 3-phosphate => PGP(14:0/16:1(11Z)) + Hydrogen Ion + Cytidine monophosphate; enzyme: CDP-diacylglycerol--glycerol-3-phosphate 3-phosphatidyltransferase (PGS1)
3. PGP(14:0/16:1(11Z)) + Water => Phosphate + PG(14:0/16:1(11Z)); enzyme: Phosphatidylglycerophosphatase GEP4, mitochondrial (GEP4)
4. PG(14:0/16:1(11Z)) + CDP-DG(16:0/16:0) => Cytidine monophosphate + Hydrogen Ion + CL(14:0/16:1(11Z)/16:1(9Z)/22:1(11Z)); enzyme: Cardiolipin synthase (CRD1)
5. CL(14:0/16:1(11Z)/16:1(9Z)/22:1(11Z)) => 1-MLCL(0:0/16:0/16:0/16:0); enzyme: Cld1p (N1P9W4)
6. 2-MLCL(16:0/16:0/16:0/0:0) => CL(14:0/16:1(11Z)/16:1(9Z)/22:1(11Z)); enzyme: Taz1p (N1NWI7)

Pathway: Cardiolipin Biosynthesis CL(14:0/16:1(11Z)/16:1(9Z)/22:1(11Z)) (PW009086)